One subsystem of 470565.129 (emmamglass/ProbioticsAndWomensHealth), a genome-scale metabolic model of Prevotella histicola: 9 reactions and 9 genes.
The model file names no subsystems; reactions are grouped by the subsystem or pathway that their identifiers have in BiGG, VMH, KEGG or MetaCyc, so a group may be only a fragment of its pathway.
Gene identifiers with a prefix, such as pfus:ADJ77_06590, appear to be sequence matches in KEGG and can belong to other species.

1. 5'-deoxy-5-fluorocytidine aminohydrolase, EC 3.5.4.5
   5'-Deoxy-5-fluorocytidine + H2O + H+ <-> Doxifluridine + NH3  (cytosol)
   Genes: pfus:ADJ77_06590 or dau:Daud_2046

2. 6-Methylthiopurine 5'-Monophosphate Ribonucleotide:Diphosphate Phospho-D-Ribosyltransferase, EC 2.4.2.8
   6-Methylmercaptopurine + PRPP <-> 6-Methylthioinosine-5'-monophosphate + PPi + H+  (cytosol)
   Genes: pje:CRM71_02060

3. 6-Thioinosine 5'-Monophosphate:Diphosphate Phospho-D-Ribosyltransferase, EC 2.4.2.8
   Mercaptopurine + PRPP <-> 6-Thioinosine 5'-monophosphate + PPi + H+  (cytosol)
   Genes: pje:CRM71_02060

4. 6-thioinosine 5'-monophosphate:NAD+ oxidoreductase, EC 1.1.1.205
   H2O + NAD + 6-Thioinosine 5'-monophosphate <-> 6-Thioxanthine 5'-monophosphate + NADH + H+  (cytosol)
   Genes: pdn:HMPREF9137_0247

5. 6-Thioxanthine 5'-Monophosphate:L-Glutamine Amido-Ligase (Amp-Forming), EC 6.3.5.2
   H2O + ATP + L-Glutamine + 6-Thioxanthine 5'-monophosphate <-> 6-Thioguanosine monophosphate + PPi + AMP + L-Glutamate + 3 H+  (cytosol)
   Genes: pmz:HMPREF0659_A5937

6. 6-Thioguanosine Monophosphate:Diphosphate Phospho-D-Ribosyltransferase, EC 2.4.2.8
   Thioguanine + PRPP <-> 6-Thioguanosine monophosphate + PPi + H+  (cytosol)
   Genes: pje:CRM71_02060

7. ATP:5-fluorodeoxyuridine 5'-phosphotransferase, EC 2.7.1.21
   Floxuridine + ATP <-> 5-Fluorodeoxyuridine monophosphate + ADP + H+  (cytosol)
   Genes: pfus:ADJ77_04190

8. 5-fluorouridine:phosphate alpha-D-ribosyltransferase, EC 2.4.2.3
   5-FU + Ribose 1-phosphate -> 5-Fluorouridine + Phosphate  (cytosol)
   Genes: pfus:ADJ77_08725

9. ATP:5-fluorouridine 5'-phosphotransferase, EC 2.7.1.48
   5-Fluorouridine + ATP <-> 5-Fluorouridine monophosphate + ADP + H+  (cytosol)
   Genes: pje:CRM71_15000 or pmz:HMPREF0659_A6356

Subsystem: Drug metabolism - other enzymes